One subsystem of 2702.484 (emmamglass/bacterialvaginosis_interactions), a genome-scale metabolic model of Gardnerella vaginalis: 12 reactions and 17 genes.
The model file names no subsystems; reactions are grouped by the subsystem or pathway that their identifiers have in BiGG, VMH, KEGG or MetaCyc, so a group may be only a fragment of its pathway.
The model names genes by KEGG entries, such as gva:HMPREF0424_1065. These are probably homologs, not this organism's own genes.

reaction | equation | compartment | EC | gene rule | PMID
Glucosamine--Fructose-6-Phosphate Aminotransferase (Isomerizing) | D-fructose-6-phosphate + L-Glutamine <-> D-Glucosamine phosphate + L-Glutamate | cytosol | 2.6.1.16 | gva:HMPREF0424_1065 | -
2-oxoglutarate-glutamate aminotransferase | 2-Oxoglutarate + L-Aspartate <-> Oxaloacetate + L-Glutamate | cytosol | 2.6.1.1 | gva:HMPREF0424_1220 | -
Glutamate-Ammonia Ligase | ATP + NH3 + L-Glutamate -> ADP + Phosphate + L-Glutamine + H+ | cytosol | 6.3.1.2 | gva:HMPREF0424_1112 or gva:HMPREF0424_1140 | -
GOGAT | NADP + 2 L-Glutamate <-> NADPH + 2-Oxoglutarate + L-Glutamine + H+ | cytosol | 1.4.1.13 | mcg:GL4_3123 or dms:E8L03_11935 | -
Glutamate Dehydrogenase 2 | H2O + NADP + L-Glutamate <-> NADPH + NH3 + 2-Oxoglutarate + H+ | cytosol | 1.4.1.3, 1.4.1.4 | mcg:GL4_3123 or dms:E8L03_11935 | -
ALT | 2-Oxoglutarate + L-Alanine <-> Pyruvate + L-Glutamate | cytosol | 2.6.1.2 | gva:HMPREF0424_1311 or gva:HMPREF0424_0819 | -
GLUN | H2O + L-Glutamine -> NH3 + L-Glutamate | cytosol | 3.5.1.2, 3.5.1.38, 6.3.5.4 | gva:HMPREF0424_0918 or haxi:HAALTHF_04080n or gva:HMPREF0424_0917 | -
AS | H2O + ATP + L-Aspartate + L-Glutamine -> PPi + AMP + L-Glutamate + 2 H+ + L-Asparagine | cytosol | 6.3.5.4 | gva:HMPREF0424_0474 | -
ASNN | L-Asparagine + H2O -> NH3 + L-Aspartate | cytosol | 3.5.1.1, 3.5.1.38 | frc:KX01_641 | -
Aspartate Racemase | L-Aspartate <-> D-Aspartate | cytosol | 5.1.1.13 | gva:HMPREF0424_0465 | -
ARGSS | Citrulline + ATP + L-Aspartate -> L-Argininosuccinate + PPi + AMP + 2 H+ | cytosol | 6.3.4.5 | gva:HMPREF0424_0674 | -
2-(Nomega-L-arginino)succinate arginine-lyase (fumarate-forming) | L-Argininosuccinate <-> L-Arginine + Fumarate | cytosol | 4.3.2.1 | cbol:CGC65_22565 or gva:HMPREF0424_0675 | -

Subsystem: Alanine, aspartate and glutamate metabolism